GCA_023347275.1 (dienerlab/2026_strain_course): genome-scale metabolic model of an organism or community that the file does not name
File GCA_023347275.1.xml.gz in the GitHub repository dienerlab/2026_strain_course.
gapseq version: 2.1.0; Sequence DB version: 1.5 (Bacteria, 2026-05-29)

The model has 1613 reactions, 1393 metabolites and 381 genes. Metabolites by compartment: cytosol 1219, extracellular space 165, periplasm 9.

Subsystems (reactions, genes):
- Reactions with no subsystem: 390, 68
- Exchange and demand reactions: 167, 0
- palmitate biosynthesis II (type II fatty acid synthase): 109, 7
- stearate biosynthesis II (bacteria and plants): 109, 7
- PWY-8279: 108, 7
- oleate beta-oxidation: 103, 6
- stearate biosynthesis IV: 95, 6
- fatty acid salvage: 91, 5
- fatty acid elongation -- saturated: 88, 3
- anteiso-branched-chain fatty acid biosynthesis: 82, 7
- odd iso-branched-chain fatty acid biosynthesis: 82, 7
- even iso-branched-chain fatty acid biosynthesis: 82, 7
- (5Z)-dodecenoate biosynthesis II: 80, 4
- glycolysis III (from glucose): 77, 13
- streptorubin B biosynthesis: 77, 3
- mycolate biosynthesis: 77, 4
- palmitoleate biosynthesis I (from (5Z)-dodec-5-enoate): 76, 6
- heterolactic fermentation: 75, 10
- 8-amino-7-oxononanoate biosynthesis I: 75, 3
- gondoate biosynthesis (anaerobic): 75, 3
- oleate biosynthesis IV (anaerobic): 75, 3
- (5Z)-dodecenoate biosynthesis I: 75, 3
- cis-vaccenate biosynthesis: 66, 6
- 1,3-propanediol biosynthesis (engineered): 62, 8
- glycogen degradation I: 58, 10
- BIFIDOSHUNT2: 58, 10
- 8-amino-7-oxononanoate biosynthesis IV: 58, 1
- Bifidobacterium shunt: 57, 10
- glycogen degradation II: 57, 7
- pyruvate fermentation to hexanol (engineered): 53, 3
- platensimycin biosynthesis: 53, 4
- pyruvate fermentation to butanol I: 51, 7
- fatty acid beta-oxidation I: 51, 2
- benzoyl-CoA biosynthesis: 51, 2
- (R)- and (S)-3-hydroxybutanoate biosynthesis (engineered): 48, 3
- sucrose degradation III (sucrose invertase): 47, 6
- pyruvate fermentation to butanoate: 46, 5
- L-glutamate degradation V (via hydroxyglutarate): 46, 11
- glycolysis I (from glucose 6-phosphate): 44, 13
- glutaryl-CoA degradation: 44, 7
- PWY-8427: 44, 0
- pyruvate fermentation to butanol II (engineered): 43, 5
- adipate degradation: 43, 4
- glucose and glucose-1-phosphate degradation: 42, 3
- GDP-glucose biosynthesis: 42, 3
- cholesterol degradation to androstenedione I (cholesterol oxidase): 41, 2
- cholesterol degradation to androstenedione II (cholesterol dehydrogenase): 41, 2
- glycolysis II (from fructose 6-phosphate): 40, 11
- pyruvate fermentation to isobutanol (engineered): 39, 6
- 2-methylpropene degradation: 39, 2
- methyl tert-butyl ether degradation: 39, 2
- 6-gingerol analog biosynthesis (engineered): 39, 3
- androstenedione degradation: 38, 2
- androstenedione degradation II (anaerobic): 38, 2
- glycolysis IV (plant cytosol): 37, 12
- trehalose degradation IV: 37, 1
- trehalose degradation II (cytosolic): 37, 1
- trehalose degradation I (low osmolarity): 37, 1
- methyl ketone biosynthesis (engineered): 37, 2
- long chain fatty acid ester synthesis (engineered): 35, 3
- palmitate biosynthesis I (type I fatty acid synthase): 35, 7
- ethylmalonyl-CoA pathway: 33, 4
- PWY-8425: 33, 4
- benzoyl-CoA degradation I (aerobic): 33, 2
- adipate biosynthesis: 33, 2
- phenylacetate degradation I (aerobic): 33, 2
- octane oxidation: 33, 1
- long-chain fatty acid activation: 33, 1
- wax esters biosynthesis II: 33, 1
- 4-oxopentanoate degradation: 30, 4
- polyhydroxybutanoate biosynthesis: 29, 3
- 3-methylbutanol biosynthesis (engineered): 28, 5
- L-isoleucine degradation I: 28, 5
- butanol and isobutanol biosynthesis (engineered): 27, 5
- methylglyoxal degradation III: 27, 2
- L-isoleucine biosynthesis I (from threonine): 24, 8
- gluconeogenesis I: 24, 15
- L-lysine fermentation to acetate and butanoate: 24, 5
- L-valine degradation II: 24, 2
- (S)-propane-1,2-diol degradation: 23, 3
- L-isoleucine biosynthesis III: 22, 9
- mevalonate pathway II (archaea): 22, 1
- isoprene biosynthesis II (engineered): 22, 1
- mevalonate pathway I: 22, 1
- pyrimidine ribonucleosides salvage I: 22, 1
- sitosterol degradation to androstenedione: 22, 1
- L-valine biosynthesis: 21, 6
- adenosine deoxyribonucleotides de novo biosynthesis II: 21, 3
- guanosine deoxyribonucleotides de novo biosynthesis II: 21, 3
- acetylene degradation: 21, 3
- ethanolamine utilization: 21, 3
- pyruvate fermentation to acetone: 21, 1
- isopropanol biosynthesis (engineered): 21, 1
- 2-deoxy-D-ribose degradation II: 21, 2
- formaldehyde assimilation II (assimilatory RuMP Cycle): 21, 5
- tRNA charging: 21, 21
- pyruvate fermentation to ethanol II: 20, 3
- pyrimidine deoxyribonucleotides biosynthesis from CTP: 20, 8
- adenine and adenosine salvage III: 20, 6
- pyruvate fermentation to ethanol I: 20, 2
- acetoacetate degradation (to acetyl CoA): 20, 1
- L-methionine biosynthesis I: 20, 6
- pyrimidine deoxyribonucleotides de novo biosynthesis III: 19, 8
- guanine and guanosine salvage II: 19, 3
- pyruvate fermentation to ethanol III: 19, 1
- ethylbenzene degradation (anaerobic): 19, 1
- 4-ethylphenol degradation (anaerobic): 19, 1
- pyrimidine deoxyribonucleotides de novo biosynthesis I: 18, 7
- guanine and guanosine salvage: 18, 6
- Entner-Doudoroff pathway III (semi-phosphorylative): 18, 9
- ethanol degradation I: 18, 1
- L-tryptophan degradation V (side chain pathway): 18, 1
- ethanol degradation II: 18, 1
- phenylethylamine degradation I: 18, 1
- L-tryptophan degradation VI (via tryptamine): 18, 1
- aromatic biogenic amine degradation (bacteria): 18, 1
- TYR-DEG-4HPAC: 18, 1
- L-isoleucine biosynthesis II: 17, 8
- UTP and CTP de novo biosynthesis: 17, 2
- guanosine ribonucleotides de novo biosynthesis: 17, 2
- guanosine deoxyribonucleotides de novo biosynthesis I: 17, 2
- adenosine deoxyribonucleotides de novo biosynthesis: 17, 2
- pyrimidine deoxyribonucleotides de novo biosynthesis II: 16, 1
- TCA cycle VIII (Chlamydia): 16, 3
- purine ribonucleosides degradation: 16, 6
- PWY-8440: 16, 8
- L-isoleucine biosynthesis IV: 15, 6
- alpha-tomatine degradation: 15, 4
- ppGpp biosynthesis: 15, 1
- pyrimidine deoxyribonucleotide phosphorylation: 15, 1
- CMP phosphorylation: 15, 1
- adenine and adenosine salvage I: 15, 5
- (S)-lactate fermentation to propanoate, acetate and hydrogen: 15, 6
- L-tyrosine degradation V (Stickland reaction): 15, 5
- LNT-DEGRADATION: 15, 9
- PEPTIDOGLYCANSYN-PWY2: 14, 10
- sucrose degradation II (sucrose synthase): 14, 6
- D-galactose degradation I (Leloir pathway): 14, 5
- L-phenylalanine degradation VI (Stickland reaction): 14, 5
- starch biosynthesis: 14, 8
- MUC-GLYCAN DEG: 14, 5
- methylerythritol phosphate pathway I: 14, 6
- methylerythritol phosphate pathway II: 14, 6
- purine deoxyribonucleosides salvage: 13, 1
- L-tyrosine degradation I: 13, 4
- inosine 5'-phosphate degradation: 13, 5
- xanthine and xanthosine salvage: 13, 6
- adenine and adenosine salvage V: 13, 4
- purine deoxyribonucleosides degradation I: 13, 4
- adenosine nucleotides degradation II: 13, 4
- pyrimidine deoxyribonucleosides degradation: 13, 4
- fatty acid biosynthesis initiation I: 13, 6
- purine nucleobases degradation II (anaerobic): 12, 5
- UDP-N-acetylmuramoyl-pentapeptide biosynthesis II (lysine-containing): 12, 9
- formaldehyde assimilation I (serine pathway): 12, 5
- L-tyrosine degradation II: 12, 3
- 4-hydroxyphenylpyruvate biosynthesis: 12, 3
- L-tyrosine degradation IV (to 4-methylphenol): 12, 3
- PWY-8017-2: 12, 5
- L-tyrosine biosynthesis I: 12, 3
- sucrose degradation IV (sucrose phosphorylase): 12, 5
- EXC-STARCH-N27: 11, 7
- reductive TCA cycle II: 11, 2
- L-phenylalanine degradation II (anaerobic): 11, 3
- L-phenylalanine biosynthesis I: 11, 3
- UMP biosynthesis II: 11, 8
- Calvin-Benson-Bassham cycle: 11, 6
- L-leucine biosynthesis: 11, 5
- D-galacturonate degradation I: 11, 8
- L-histidine biosynthesis: 11, 9
- L-valine degradation I: 11, 5
- guanosine nucleotides degradation III: 11, 4
- salinosporamide A biosynthesis: 11, 4
- fluoroacetate and fluorothreonine biosynthesis: 11, 4
- flavin biosynthesis I (bacteria and plants): 10, 4
- adenine salvage: 10, 3
- methylaspartate cycle: 10, 1
- L-arginine biosynthesis II (acetyl cycle): 10, 11
- UDP-N-acetylmuramoyl-pentapeptide biosynthesis I (meso-diaminopimelate containing): 10, 9
- pyruvate fermentation to propanoate I: 10, 1
- reductive TCA cycle I: 10, 0
- incomplete reductive TCA cycle: 10, 0
- PWY-8086-GS: 10, 3
- glycogen biosynthesis I (from ADP-D-Glucose): 10, 6
- L-threonine degradation I: 9, 5
- L-proline biosynthesis I: 9, 3
- L-arginine biosynthesis I (via L-ornithine): 9, 11
- TCA cycle IV (2-oxoglutarate decarboxylase): 9, 0
- TCA cycle V (2-oxoglutarate synthase): 9, 0
- TCA cycle I (prokaryotic): 9, 0
- indole-3-acetate biosynthesis VI (bacteria): 9, 3
- L-tryptophan degradation IV (via indole-3-lactate): 9, 3
- folate transformations I: 9, 5
- gallate degradation III (anaerobic): 8, 6
- ammonia assimilation cycle III: 8, 9
- L-arginine biosynthesis III (via N-acetyl-L-citrulline): 8, 9
- L-glutamate degradation II: 8, 5
- L-lysine biosynthesis I: 8, 7
- L-lysine biosynthesis VI: 8, 7
- UMP biosynthesis I: 8, 7
- UMP biosynthesis III: 8, 8
- UDP-N-acetylmuramoyl-pentapeptide biosynthesis III (meso-diaminopimelate containing): 8, 7
- glucosylglycerol biosynthesis: 8, 4
- uracil degradation I (reductive): 8, 2
- thymine degradation: 8, 2
- 4-deoxy-L-threo-hex-4-enopyranuronate degradation: 8, 9
- beta-D-glucuronide and D-glucuronate degradation: 8, 3
- pyrimidine ribonucleosides degradation: 8, 4
- TCA cycle VII (acetate-producers): 8, 1
- pyruvate fermentation to (R)-acetoin I: 7, 2
- pyruvate fermentation to (R)-acetoin II: 7, 2
- pyruvate fermentation to (S)-acetoin: 7, 2
- UDP-alpha-D-glucose biosynthesis I: 7, 3
- L-aspartate degradation I: 7, 3
- L-aspartate biosynthesis: 7, 3
- sulfolactate degradation III: 7, 3
- (R)-cysteate degradation: 7, 3
- L-lysine biosynthesis II: 7, 5
- THRBIOSYN-GS: 7, 5
- UDP-N-acetyl-D-glucosamine biosynthesis I: 7, 6
- L-cysteine degradation II: 7, 4
- S-(6-hydroxy-4-methylhexan-4-yl)-L-cysteinylglycine degradation: 7, 4
- folate polyglutamylation: 7, 3
- dTDP-L-rhamnose biosynthesis: 7, 4
- glycogen biosynthesis III (from alpha-maltose 1-phosphate): 7, 4
- D-fructuronate degradation: 7, 7
- PWY-8187: 7, 3
- pectin degradation II: 7, 2
- aerobic respiration I (cytochrome c): 7, 0
- partial TCA cycle (obligate autotrophs): 7, 0
- succinate to cytochrome bo oxidase electron transfer: 7, 0
- NADH to fumarate electron transfer: 7, 0
- succinate to cytochrome bd oxidase electron transfer: 7, 0
- hydrogen to fumarate electron transfer: 7, 0
- glycerol-3-phosphate to fumarate electron transfer: 7, 0
- succinate to chytochrome c oxidase via cytochrome c6: 7, 0
- succinate to cytochrome c oxidase via plastocyanin: 7, 0
- succinate to plastoquinol oxidase: 7, 0
- TCA cycle VI (Helicobacter): 7, 0
- (aminomethyl)phosphonate degradation: 6, 2
- glyphosate degradation III: 6, 2
- adenine and adenosine salvage II: 6, 2
- glycine betaine degradation I: 6, 2
- glycine betaine degradation III: 6, 2
- L-asparagine biosynthesis III (tRNA-dependent): 6, 3
- reductive glycine pathway of autotrophic CO2 fixation: 6, 3
- L-alanine degradation I: 6, 1
- ansatrienin biosynthesis: 6, 1
- PWY-8072: 6, 1
- L-lysine biosynthesis III: 6, 4
- L-lysine degradation V: 6, 2
- L-ornithine degradation II (Stickland reaction): 6, 3
- L-cysteine biosynthesis I: 6, 4
- peptidoglycan recycling I: 6, 6
- ethylene glycol biosynthesis (engineered): 6, 4
- pentose phosphate pathway (non-oxidative branch) II: 6, 6
- L-cysteine biosynthesis III (from L-homocysteine): 6, 4
- beta-alanine biosynthesis II: 6, 2
- N10-formyl-tetrahydrofolate biosynthesis: 6, 3
- 3,6-anhydro-alpha-L-galactopyranose degradation: 6, 7
- lactose degradation III: 6, 5
- L-arginine degradation VI (arginase 2 pathway): 6, 1
- propanoyl-CoA degradation II: 6, 1
- adenosine ribonucleotides de novo biosynthesis: 5, 4
- urea cycle: 5, 7
- NAD de novo biosynthesis I (from aspartate): 5, 2
- lactate fermentation to acetate, CO2 and hydrogen (Desulfovibrionales): 5, 3
- L-glutamate biosynthesis I: 5, 7
- ammonia assimilation cycle II: 5, 7
- glutaminyl-tRNAgln biosynthesis via transamidation: 5, 3
- toxoflavin biosynthesis: 5, 2
- ARGSYN-SUCC-PWY: 5, 6
- L-arginine biosynthesis IV (archaebacteria): 5, 7
- vancomycin resistance II: 5, 1
- staphyloferrin A biosynthesis: 5, 1
- staphylopine biosynthesis: 5, 1
- PWY-8140: 5, 1
- L-cysteine biosynthesis VII (from S-sulfo-L-cysteine): 5, 2
- L-methionine degradation II: 5, 4
- erythritol biosynthesis I: 5, 2
- chitin derivatives degradation: 5, 4
- GDP-mannose biosynthesis: 5, 3
- 1,5-anhydrofructose degradation: 5, 3
- LWP-GS: 5, 3
- photorespiration II: 5, 4
- streptomycin biosynthesis: 5, 2
- CDP-6-deoxy-D-gulose biosynthesis: 5, 2
- Entner-Doudoroff shunt: 5, 4
- sedoheptulose bisphosphate bypass: 5, 4
- N-acetyl-D-galactosamine degradation: 5, 6
- D-galactosamine and N-acetyl-D-galactosamine degradation: 5, 6
- pyrimidine ribonucleosides salvage II: 5, 2
- L-threonine degradation III (to methylglyoxal): 5, 2
- N-acetylneuraminate and N-acetylmannosamine degradation I: 5, 2
- inulin degradation: 5, 2
- peptidoglycan maturation (meso-diaminopimelate containing): 5, 4
- crotonyl-CoA/ethylmalonyl-CoA/hydroxybutyryl-CoA cycle (engineered): 5, 1
- superoxide radicals degradation: 4, 1
- PWY2: 4, 1
- S-adenosyl-L-methionine cycle II: 4, 2
- S-adenosyl-L-methionine salvage I: 4, 2
- PWY-6151-GS: 4, 2
- NAD salvage pathway I (PNC VI cycle): 4, 2
- pyruvate fermentation to acetate II: 4, 2
- methylgallate degradation: 4, 4
- protocatechuate degradation I (meta-cleavage pathway): 4, 4
- L-serine degradation: 4, 1
- 4-aminobutanoate degradation V: 4, 4
- L-glutamate degradation XI (reductive Stickland reaction): 4, 8
- L-aspartate degradation II (aerobic): 4, 4
- L-aspartate degradation III (anaerobic): 4, 4
- L-asparagine degradation I: 4, 2
- L-glutamine degradation I: 4, 2
- L-ornithine biosynthesis I: 4, 5
- mycolyl-arabinogalactan-peptidoglycan complex biosynthesis: 4, 2
- L-homoserine biosynthesis: 4, 3
- dimethyl sulfide biosynthesis from methionine: 4, 4
- N-acetylglucosamine degradation I: 4, 3
- sucrose biosynthesis III: 4, 2
- formaldehyde oxidation I: 4, 2
- 2'-deoxy-alpha-D-ribose 1-phosphate degradation: 4, 3
- lactose and galactose degradation I: 4, 5
- L-leucine degradation I: 4, 3
- bisabolene biosynthesis (engineered): 4, 1
- succinate fermentation to butanoate: 4, 3
- FUCDEGRA-NP: 4, 1
- ethylene glycol degradation: 4, 1
- L-lactaldehyde degradation (anaerobic): 4, 1
- pyridoxal 5'-phosphate biosynthesis I: 4, 3
- oleandomycin activation/inactivation: 3, 12
- UTP and CTP dephosphorylation II: 3, 6
- UTP and CTP dephosphorylation I: 3, 6
- ATP biosynthesis: 3, 5
- NAD salvage pathway II (PNC IV cycle): 3, 2
- reductive monocarboxylic acid cycle: 3, 1
- acetate and ATP formation from acetyl-CoA I: 3, 2
- tetracenomycin C biosynthesis: 3, 3
- curacin A biosynthesis: 3, 3
- L-glutamine biosynthesis I: 3, 2
- UDP-alpha-D-galactose biosynthesis: 3, 1
- purine nucleobases degradation I (anaerobic): 3, 2
- citrate degradation: 3, 2
- dipicolinate biosynthesis: 3, 3
- L-homocysteine biosynthesis: 3, 3
- S-methyl-5-thio-alpha-D-ribose 1-phosphate degradation II: 3, 3
- S-methyl-5-thio-alpha-D-ribose 1-phosphate degradation III: 3, 3
- D-sorbitol degradation I: 3, 1
- sucrose degradation VII (sucrose 3-dehydrogenase): 3, 1
- sucrose degradation I (sucrose phosphotransferase): 3, 1
- CMP-legionaminate biosynthesis I: 3, 4
- reductive acetyl coenzyme A pathway I (homoacetogenic bacteria): 3, 2
- formate assimilation into 5,10-methylenetetrahydrofolate: 3, 2
- D-glucosaminate degradation: 3, 3
- 5-aminoimidazole ribonucleotide biosynthesis I: 3, 3
- 5-aminoimidazole ribonucleotide biosynthesis II: 3, 3
- pyrimidine ribonucleosides salvage III: 3, 2
- IMPSYN-HIGH-HCO3: 3, 2
- inosine-5'-phosphate biosynthesis I: 3, 2
- L-alanine biosynthesis I: 3, 1
- L-isoleucine biosynthesis V: 3, 1
- L-leucine degradation IV (Stickland reaction): 3, 1
- L-valine degradation III (oxidative Stickland reaction): 3, 1
- PWY-8184: 3, 1
- L-leucine degradation V (oxidative Stickland reaction): 3, 1
- mono-trans, poly-cis decaprenyl phosphate biosynthesis: 3, 1
- L-threonine biosynthesis: 3, 2
- chorismate biosynthesis from 3-dehydroquinate: 3, 3
- L-idonate degradation: 3, 3
- N-acetylneuraminate and N-acetylmannosamine degradation II: 3, 1
- pyrimidine deoxyribonucleosides salvage: 3, 0
- spermidine biosynthesis I: 3, 1
- PYR-TO-BUT-NADPH: 3, 2
- dTDP-N-acetylthomosamine biosynthesis: 3, 4
- allantoin degradation to ureidoglycolate I (urea producing): 3, 1
- allantoin degradation to ureidoglycolate II (ammonia producing): 3, 1
- 2,5-xylenol and 3,5-xylenol degradation: 3, 2
- 3-hydroxypropanoate cycle: 3, 2
- glyoxylate assimilation: 3, 2
- coenzyme A biosynthesis I (prokaryotic): 3, 1
- thiamine salvage IV (yeast): 3, 2
- 4-amino-2-methyl-5-diphosphomethylpyrimidine biosynthesis: 3, 2
- adenosylcobinamide-GDP biosynthesis from cobyrinate a,c-diamide: 3, 2
- thiazole component of thiamine diphosphate biosynthesis II: 3, 4
- thiazole component of thiamine diphosphate biosynthesis I: 3, 4
- THIAZOLE-SYN-GS1: 3, 4
- cob(II)yrinate a,c-diamide biosynthesis I (early cobalt insertion): 3, 2
- thioredoxin pathway: 3, 1
- mupirocin biosynthesis: 3, 2
- glutathione-glutaredoxin redox reactions: 3, 0
- citrate lyase activation: 3, 4
- molybdopterin biosynthesis: 3, 4
- PPI-HYD: 2, 1
- glycolate and glyoxylate degradation I: 2, 2
- pyruvate fermentation to acetoin III: 2, 2
- pyruvate decarboxylation to acetyl CoA: 2, 2
- NA-F0F1ATPSYN: 2, 5
- PI-ABC-TRANS: 2, 7
- molybdenum cofactor biosynthesis: 2, 6
- arsenate detoxification I: 2, 7
- L-glutamine degradation II: 2, 5
- polyphosphate metabolism: 2, 1
- flavin biosynthesis IV (mammalian): 2, 0
- L-methionine degradation I (to L-homocysteine): 2, 1
- S-adenosyl-L-methionine biosynthesis: 2, 1
- NAD biosynthesis from 2-amino-3-carboxymuconate semialdehyde: 2, 1
- NAD de novo biosynthesis IV (anaerobic): 2, 1
- NAD de novo biosynthesis III: 2, 1
- L-carnitine degradation III: 2, 4
- L-malate degradation II: 2, 4
- sulfoacetaldehyde degradation I: 2, 3
- sulfolactate degradation II: 2, 3
- L-glutamate biosynthesis II: 2, 5
- L-glutamate degradation X: 2, 5
- teichuronic acid biosynthesis (B. subtilis 168): 2, 2
- type I lipoteichoic acid biosynthesis (S. aureus): 2, 1
- glycine degradation (Stickland reaction): 2, 1
- glyoxylate cycle: 2, 0
- ectoine biosynthesis: 2, 2
- spermidine biosynthesis II: 2, 2
- PWY-6559-2: 2, 2
- norspermidine biosynthesis: 2, 2
- grixazone biosynthesis: 2, 2
- L-methionine biosynthesis IV: 2, 2
- cremeomycin biosynthesis: 2, 2
- L-asparagine biosynthesis I: 2, 2
- putrescine biosynthesis I: 2, 2
- L-arginine degradation III (arginine decarboxylase/agmatinase pathway): 2, 2
- glycine biosynthesis IV: 2, 0
- L-threonine degradation IV: 2, 0
- CDP-diacylglycerol biosynthesis I: 2, 1
- CDP-diacylglycerol biosynthesis III: 2, 1
- CDP-diacylglycerol biosynthesis II: 2, 1
- glycine biosynthesis I: 2, 1
- GAPDHSYNEC-RXN-PWY: 2, 1
- D-galactonate degradation: 2, 2
- galactitol degradation: 2, 4
- formaldehyde oxidation VII (THF pathway): 2, 1
- D-xylose degradation IV: 2, 4
- alginate degradation: 2, 2
- 2-deoxy-D-glucose 6-phosphate degradation: 2, 2
- trehalose degradation VI (periplasmic): 2, 1
- FOLATE-SYN-GS1: 2, 1
- tetrahydrofolate biosynthesis: 2, 1
- tetrahydrofolate biosynthesis II: 2, 1
- trans, trans-farnesyl diphosphate biosynthesis: 2, 1
- L-tyrosine biosynthesis II: 2, 3
- L-phenylalanine biosynthesis II: 2, 3
- L-tyrosine biosynthesis III: 2, 3
- 3-dehydroquinate biosynthesis I: 2, 3
- L-lysine biosynthesis V: 2, 2
- fructose degradation: 2, 3
- dTDP-D-forosamine biosynthesis: 2, 2
- dTDP-D-desosamine biosynthesis: 2, 2
- dTDP-3-acetamido-alpha-D-fucose biosynthesis: 2, 2
- dTDP-D-olivose, dTDP-D-oliose and dTDP-D-mycarose biosynthesis: 2, 2
- dTDP-L-olivose biosynthesis: 2, 2
- dTDP-L-mycarose biosynthesis: 2, 2
- dTDP-L-megosamine biosynthesis: 2, 2
- dTDP-4-O-demethyl-beta-L-noviose biosynthesis: 2, 2
- dTDP-D-beta-fucofuranose biosynthesis: 2, 2
- dTDP-N-acetylviosamine biosynthesis: 2, 2
- dTDP-3-acetamido-3,6-dideoxy-alpha-D-glucose biosynthesis: 2, 2
- dTDP-6-deoxy-alpha-D-allose biosynthesis: 2, 2
- dTDP-alpha-D-mycaminose biosynthesis: 2, 2
- dTDP-beta-L-4-epi-vancosamine biosynthesis: 2, 2
- dTDP-beta-L-digitoxose biosynthesis: 2, 2
- dTDP-D-ravidosamine and dTDP-4-acetyl-D-ravidosamine biosynthesis: 2, 2
- dTDP-L-daunosamine biosynthesis: 2, 2
- dTDP-sibirosamine biosynthesis: 2, 2
- glycerol degradation III: 2, 1
- 1,2-propanediol biosynthesis from lactate (engineered): 2, 1
- m-cresol degradation: 2, 1
- 1,3-dimethylbenzene degradation to 3-methylbenzoate: 2, 1
- 1,4-dimethylbenzene degradation to 4-methylbenzoate: 2, 1
- 3-chlorotoluene degradation II: 2, 1
- toluene degradation to benzoate: 2, 1
- nicotinate degradation III: 2, 2
- L-proline degradation I: 2, 1
- hydroxymethylpyrimidine salvage: 2, 1
- L-selenocysteine biosynthesis I (bacteria): 2, 2
- adenosylcobalamin biosynthesis from adenosylcobinamide-GDP I: 2, 1
- adeninyl adenosylcobamide biosynthesis from adenosylcobinamide-GDP: 2, 1
- 2-methyladeninyl adenosylcobamide biosynthesis from adenosylcobinamide-GDP: 2, 1
- 5-methoxy-6-methylbenzimidazolyl adenosylcobamide biosynthesis from adenosylcobinamide-GDP: 2, 1
- 5-methoxybenzimidazolyl adenosylcobamide biosynthesis from adenosylcobinamide-GDP: 2, 1
- 5-methylbenzimidazolyl adenosylcobamide biosynthesis from adenosylcobinamide-GDP: 2, 1
- 5-hydroxybenzimidazolyl adenosylcobamide biosynthesis from adenosylcobinamide-GDP: 2, 1
- benzimidazolyl adenosylcobamide biosynthesis from adenosylcobinamide-GDP: 2, 1
- L-serine biosynthesis I: 2, 1
- conversion of succinate to propanoate: 2, 3
- benzoyl-CoA degradation III (anaerobic): 2, 2
- D-galactarate degradation I: 2, 3
- cob(II)yrinate a,c-diamide biosynthesis II (late cobalt incorporation): 2, 1
- adenosylcobinamideGDP salvage from cobinamide II: 2, 1
- candicidin biosynthesis: 2, 2
- biotin-carboxyl carrier protein assembly: 2, 2
- cis-genanyl-CoA degradation: 2, 1
- L-arginine degradation IX (arginine:pyruvate transaminase pathway): 2, 1
- [2Fe-2S] iron-sulfur cluster biosynthesis: 2, 3
- tRNA-uridine 2-thiolation and selenation (bacteria): 2, 3
- bis(guanylyl molybdopterin) cofactor sulfurylation: 2, 3
- cytidylyl molybdenum cofactor sulfurylation: 2, 3
- L-alanine biosynthesis III: 2, 3
- BAI-PWY: 2, 1
- bile acid 7alpha-dehydroxylation: 2, 1
- bile acid 7beta-dehydroxylation: 2, 1
- arsenate detoxification III (mycothiol): 1, 5
- poly(ribitol phosphate) wall teichoic acid biosynthesis I (B. subtilis): 1, 5
- poly(ribitol phosphate) wall teichoic acid biosynthesis II (S. aureus): 1, 5
- poly(3-O-beta-D-glucopyranosyl-N-acetylgalactosamine 1-phosphate) wall teichoic acid biosynthesis: 1, 5
- arsenate detoxification II: 1, 5
- roxarsone degradation I: 1, 5
- PWY-8421: 1, 5
- PWY-8422: 1, 5
- PWY-8423: 1, 5
- PWY2B4Q-9: 1, 5
- poly(glycerol phosphate) wall teichoic acid biosynthesis: 1, 5
- guadinomine B biosynthesis: 1, 1
- glycine cleavage: 1, 0
- 2-oxoisovalerate decarboxylation to isobutanoyl-CoA: 1, 0
- 2-oxoglutarate decarboxylation to succinyl-CoA: 1, 0
- L-alanine degradation II (to D-lactate): 1, 1
- L-glutamate degradation I: 1, 1
- ethene biosynthesis IV (engineered): 1, 1
- L-glutamate biosynthesis III: 1, 5
- oxalate degradation IV: 1, 4
- UDP-alpha-D-glucuronate biosynthesis (from UDP-glucose): 1, 1
- glycine biosynthesis III: 1, 4
- UDP-N-acetyl-D-galactosamine biosynthesis I: 1, 1
- 6-hydroxymethyl-dihydropterin diphosphate biosynthesis III (Chlamydia): 1, 1
- L-asparagine biosynthesis II: 1, 2
- PWY-8402: 1, 2
- PWY-8419: 1, 2
- 5,6-dimethylbenzimidazole biosynthesis I (aerobic): 1, 0
- roseoflavin biosynthesis: 1, 0
- L-arginine degradation X (arginine monooxygenase pathway): 1, 1
- L-arginine degradation IV (arginine decarboxylase/agmatine deiminase pathway): 1, 1
- putrescine biosynthesis II: 1, 1
- spermidine biosynthesis III: 1, 1
- arginine dependent acid resistance: 1, 1
- D-cycloserine biosynthesis: 1, 1
- INDOLE-SALVAGE-PWY: 1, 1
- L-homophenylalanine biosynthesis: 1, 3
- jadomycin biosynthesis: 1, 2
- 3-oxoadipate degradation: 1, 1
- 4-methylcatechol degradation (ortho cleavage): 1, 1
- glycerol degradation I: 1, 1
- L-cysteine degradation III: 1, 3
- pyrimidine nucleobases salvage I: 1, 1
- cytidine-5'-diphosphate-glycerol biosynthesis: 1, 1
- L-glucose degradation: 1, 0
- 2-deoxy-D-ribose degradation I: 1, 1
- D-tagatose degradation: 1, 2
- AC-BUT-COATRANS: 1, 1
- PHLOROGLUCINOL-DEG-PWY: 1, 1
- CMP-2-keto-3-deoxy-D-glycero-D-galacto-nononate biosynthesis: 1, 1
- PWY3O-1743: 1, 1
- ARGDEGRAD-PWY2: 1, 2
- L-citrulline degradation: 1, 2
- aminopropanol phosphate biosynthesis II: 1, 1
- L-threonine degradation II: 1, 1
- UDP-beta-L-arabinose biosynthesis I (from UDP-alpha-D-xylose): 1, 1
- myo-inositol degradation I: 1, 2
- D-arabitol degradation: 1, 1
- xylitol degradation: 1, 1
- D-xylose degradation I: 1, 1
- tetrahydrofolate salvage from 5,10-methenyltetrahydrofolate: 1, 1
- geranyl diphosphate biosynthesis: 1, 1
- taurine biosynthesis I: 1, 1
- L-glutamate degradation IX (via 4-aminobutanoate): 1, 1
- D-gluconate degradation: 1, 1
- sorbitol biosynthesis II: 1, 1
- beta-(1,4)-mannan degradation: 1, 1
- beta-1,4-D-mannosyl-N-acetyl-D-glucosamine degradation: 1, 1
- pentose phosphate pathway (non-oxidative branch): 1, 1
- geranylgeranyl diphosphate biosynthesis: 1, 1
- D-xylose degradation V: 1, 2
- D-xylose degradation VI: 1, 2
- L-arabinose degradation III: 1, 2
- L-arabinose degradation V: 1, 2
- spermine biosynthesis: 1, 0
- acrylate degradation: 1, 0
- acrylate degradation II: 1, 0
- quinate degradation II: 1, 1
- gallate biosynthesis: 1, 1
- quinate degradation I: 1, 1
- ethylene biosynthesis II (microbes): 1, 0
- indolmycin biosynthesis: 1, 0
- chondroitin sulfate degradation I (bacterial): 1, 1
- L-arginine degradation II (AST pathway): 1, 1
- lactose degradation II: 1, 5
- clavulanate biosynthesis: 1, 1
- benzoyl-CoA degradation II (anaerobic): 1, 1
- D-galactarate degradation II: 1, 2
- di-trans,poly-cis-undecaprenyl phosphate biosynthesis: 1, 1
- aminopropanol phosphate biosynthesis I: 1, 1
- bryostatin biosynthesis: 1, 1
- pederin biosynthesis: 1, 1
- PWY-8438: 1, 1
- mycobactin biosynthesis: 1, 1
- L-glutamate biosynthesis V: 1, 1
- PWY-8189: 1, 0
- PWY-8275: 1, 0
- PYR-ACCOA-FROX: 1, 0
- very long chain fatty acid biosynthesis I: 1, 1
- queuosine biosynthesis: 1, 1
- queuosine biosynthesis II (queuine salvage): 1, 1
- queuosine biosynthesis III (queuosine salvage): 1, 1
- acyl-[acyl-carrier protein] thioesterase pathway: 1, 3
- palmitoleate biosynthesis II (plants and bacteria): 1, 3
- bacterial bioluminescence: 1, 3
- mycobacterial sulfolipid biosynthesis: 1, 3
- tetrapyrrole biosynthesis I (from glutamate): 1, 1
- nitrogen fixation I (ferredoxin): 1, 3
- nitrogen fixation II (flavodoxin): 1, 3
- muropeptide degradation: 1, 3
- D-glucarate degradation I: 1, 1
- 2-O-alpha-mannosyl-D-glycerate degradation: 1, 1
- creatinine degradation III: 1, 1
- malonate degradation I (biotin-independent): 1, 0
- malonate decarboxylase activation: 1, 1
- L-malate degradation I: 1, 1
- aminopropylcadaverine biosynthesis: 1, 1
- taurine biosynthesis II: 1, 1
- (5R)-carbapenem carboxylate biosynthesis: 1, 1
- proline to cytochrome bo oxidase electron transfer: 1, 1
- 4-toluenecarboxylate degradation: 1, 2
- L-carnitine degradation I: 1, 2
- acetate formation from acetyl-CoA (succinate): 1, 1
- INULIN-DEGRADATION: 1, 1
- 5,6-dimethylbenzimidazole biosynthesis II (anaerobic): 1, 1
- PWY-8095: 1, 1
- PWY-8096: 1, 1
- PWY-8097: 1, 1
- sulfoquinovose degradation I: 1, 1
- sulfoquinovose degradation VI: 1, 1
- PWY-8431: 1, 0
- D-serine degradation: 1, 0
- L-tryptophan degradation II (via pyruvate): 1, 0
- NADP-RED-FD-NADH: 1, 1
- pyruvate fermentation to propanoate II (acrylate pathway): 1, 2
- NA-TRANSLOCATING-RNF: 1, 4
- (1,4)-beta-D-xylan degradation: 1, 1

Biomass reaction Bacterial Gram-positive biomass reaction: 36.5027 H2O + 0.00443444 TPP + 0.00443444 Riboflavin + 41.3099 ATP + 0.00443444 NADP + 0.302882 L-Glutamate + 0.302882 L-Glutamine + 0.0434227 UTP + 0.00443444 FAD + 0.131708 L-Methionine + 0.00443444 S-Adenosyl-L-methionine + 0.00443444 NAD + 0.00443444 CoA + 0.25153 L-Serine + 0.065235 GTP + 0.172124 L-Aspartate + 0.310489 L-Alanine + 0.475006 Glycine + 0.37563 L-Lysine + 0.172124 L-Asparagine + 0.224427 L-Arginine + 0.0401912 CTP + 0.063239 L-Tryptophan + 0.204457 L-Phenylalanine + 0.128855 L-Tyrosine + 0.216819 L-Threonine + 0.0660919 L-Cysteine + 0.00443444 Tetrahydrofolate + 0.00443444 10-Formyltetrahydrofolate + 0.00443444 5-Methyltetrahydrofolate + 0.403208 L-Leucine + 0.0142772 dATP + 0.00443444 Putrescine + 0.0950963 L-Histidine + 0.357086 L-Valine + 0.186864 L-Proline + 0.0277901 dGTP + 0.00443444 Spermidine + 0.0142772 TTP + 0.313818 L-Isoleucine + 0.0277901 dCTP + 0.00729445 Sulfate + 0.00189232 Bactoprenyl diphosphate + 0.00443444 Heme + 0.00729445 Mn2+ + 0.00729445 Zn2+ + 0.00729445 Co2+ + 0.00729445 fe3 + 0.00443444 ACP + 0.00729445 Ca2+ + 0.00729445 Cu2+ + 0.00729445 Fe2+ + 0.00729445 K+ + 0.00443444 GSH + 0.00729445 Cl- + 0.00443444 Menaquinone 8 + 0.00443444 2-Demethylmenaquinone 8 + 0.00729445 Mg + 0.00443444 Pyridoxal phosphate + 0.00443444 Calomide + 0.00443444 Siroheme + 0.00868943 Phosphatidylglycerol dioctadecanoyl + 0.00868943 Stearoylcardiolipin (B. subtilis) + 0.00868943 Diisoheptadecanoylphosphatidylglycerol + 0.00868943 Isoheptadecanoylcardiolipin (B. subtilis) + 0.00868943 Dianteisoheptadecanoylphosphatidylglycerol + 0.00868943 Anteisoheptadecanoylcardiolipin (B. subtilis) + 0.00868943 phosphatidylethanolamine dioctadecanoyl + 0.00868943 Dianteisoheptadecanoylphosphatidylethanolamine + 0.00868943 Diisoheptadecanoylphosphatidylethanolamine + 0.00189232 tcam + 0.00189232 Peptidoglycan polymer (n subunits) + 0.00189232 glycerol teichoic acid (n=45), linked, unsubstituted + 0.00189232 glycerol teichoic acid (n=45), linked, D-ala substituted + 0.00189232 glycerol teichoic acid (n=45), linked, glucose substituted + 0.00189232 Stearoyllipoteichoic acid (n=24), linked, unsubstituted + 0.00189232 Isoheptadecanoyllipoteichoic acid (n=24), linked, unsubstituted + 0.00189232 Anteisoheptadecanoyllipoteichoic acid (n=24), linked, unsubstituted + 0.00189232 Stearoyllipoteichoic acid (n=24), linked, glucose substituted + 0.00189232 Isoheptadecanoyllipoteichoic acid (n=24), linked, glucose substituted + 0.00189232 Anteisoheptadecanoyllipoteichoic acid (n=24), linked, glucose substituted + 0.00189232 Stearoyllipoteichoic acid (n=24), linked, N-acetyl-D-glucosamine + 0.00189232 Isoheptadecanoyllipoteichoic acid (n=24), linked, N-acetyl-D-glucosamine + 0.00189232 Anteisoheptadecanoyllipoteichoic acid (n=24), linked, N-acetyl-D-glucosamine + 0.00189232 Stearoyllipoteichoic acid (n=24), linked, D-alanine substituted + 0.00189232 Isoheptadecanoyllipoteichoic acid (n=24), linked, D-alanine substituted + 0.00189232 Anteisoheptadecanoyllipoteichoic acid (n=24), linked, D-alanine substituted => 0.285899 PPi + 41.2497 Phosphate + 41.257 H+ + 41.257 ADP + 0.00443444 Dimethylbenzimidazole + 0.00443444 apo-ACP + 0.00443444 Cobinamide + 0.00756929 Peptidoglycan polymer (n-1 subunits) + Biomass